Cardiolipin Biosynthesis CL(20:4(5Z,8Z,11Z,14Z)/18:0/20:2(11Z,14Z)/22:5(7Z,10Z,13Z,16Z,19Z)) (SMP0238641)

Organism: Homo sapiens
Category: Metabolite Pathway / Metabolic

Description
Cardiolipin (CL) is an important component of the inner mitochondrial membrane where it constitutes about 20% of the total lipid composition. It is essential for the optimal function of numerous enzymes that are involved in mitochondrial energy metabolism (Wikipedia). Cardiolipin biosynthesis occurs mainly in the mitochondria, but there also exists an alternative synthesis route for CDP-diacylglycerol that takes place in the endoplasmic reticulum. This second route may supplement this pathway. All membrane-localized enzymes are coloured dark green in the image. First, dihydroxyacetone phosphate (or glycerone phosphate) from glycolysis is used by the cytosolic enzyme glycerol-3-phosphate dehydrogenase [NAD(+)] to synthesize sn-glycerol 3-phosphate. Second, the mitochondrial outer membrane enzyme glycerol-3-phosphate acyltransferase esterifies an acyl-group to the sn-1 position of sn-glycerol 3-phosphate to form 1-acyl-sn-glycerol 3-phosphate (lysophosphatidic acid or LPA). Third, the enzyme 1-acyl-sn-glycerol-3-phosphate acyltransferase converts LPA into phosphatidic acid (PA or 1,2-diacyl-sn-glycerol 3-phosphate) by esterifying an acyl-group to the sn-2 position of the glycerol backbone. PA is then transferred to the inner mitochondrial membrane to continue cardiolipin synthesis. Fourth, magnesium-dependent phosphatidate cytidylyltransferase catalyzes the conversion of PA into CDP-diacylglycerol. Fifth, CDP-diacylglycerol--glycerol-3-phosphate 3-phosphatidyltransferase synthesizes phosphatidylglycerophosphate (PGP). Sixth, phosphatidylglycerophosphatase and protein-tyrosine phosphatase dephosphorylates PGP to form phosphatidylglycerol (PG). Last, cardiolipin synthase catalyzes the synthesis of cardiolipin by transferring a phosphatidyl group from a second CDP-diacylglycerol to PG. It requires a divalent metal cation cofactor.

Proteins
Glycerol-3-phosphate dehydrogenase [NAD(+)], cytoplasmic (GPD1, P21695); 1-Acyl-sn-glycerol-3-phosphate acyltransferase epsilon (AGPAT5, Q9NUQ2); Phosphatidate cytidylyltransferase 2 (CDS2, O95674); CDP-diacylglycerol--glycerol-3-phosphate 3-phosphatidyltransferase, mitochondrial (PGS1, Q32NB8); Phosphatidylglycerophosphatase and protein-tyrosine phosphatase 1 (PTPMT1, Q8WUK0); Cardiolipin synthase (CRLS1, Q9UJA2); Glycerol-3-phosphate acyltransferase

Genes in the diagram
GPAM

Metabolites
Arachidonyl-CoA; CDP-DG(20:4(5Z,8Z,11Z,14Z)/18:0); Coenzyme A; Cytidine monophosphate; Cytidine triphosphate; Dihydroxyacetone phosphate; Glycerol 3-phosphate; Hydrogen Ion; LysoPA(20:4(5Z,8Z,11Z,14Z)/0:0); NAD; NADH; PA(20:4(5Z,8Z,11Z,14Z)/18:0); PG(16:0/16:0); PGP(20:4(5Z,8Z,11Z,14Z)/18:0); Phosphate; Pyrophosphate; Stearoyl-CoA; Water

Reactions among these elements
1. Dihydroxyacetone phosphate + NADH => Glycerol 3-phosphate + NAD; catalyst: Glycerol-3-phosphate dehydrogenase [NAD(+)], cytoplasmic (GPD1)
2. Arachidonyl-CoA + Glycerol 3-phosphate => Coenzyme A + LysoPA(20:4(5Z,8Z,11Z,14Z)/0:0); catalyst: Glycerol-3-phosphate acyltransferase (GPAM)
3. LysoPA(20:4(5Z,8Z,11Z,14Z)/0:0) + Stearoyl-CoA => PA(20:4(5Z,8Z,11Z,14Z)/18:0) + Coenzyme A; catalyst: 1-Acyl-sn-glycerol-3-phosphate acyltransferase epsilon (AGPAT5)
4. Cytidine triphosphate + PA(20:4(5Z,8Z,11Z,14Z)/18:0) => Pyrophosphate + CDP-DG(20:4(5Z,8Z,11Z,14Z)/18:0); catalyst: Phosphatidate cytidylyltransferase 2 (CDS2)
5. CDP-DG(20:4(5Z,8Z,11Z,14Z)/18:0) + Glycerol 3-phosphate => PGP(20:4(5Z,8Z,11Z,14Z)/18:0) + Cytidine monophosphate; catalyst: CDP-diacylglycerol--glycerol-3-phosphate 3-phosphatidyltransferase, mitochondrial (PGS1)

References
PMID 16678169, PMID 21173190, PMID 22409430, PMID 18238778, PMID 24549054, PMID 7772607, PMID 14702039, PMID 17974005